SRR9222180.asm1 (Gibbons-Lab/2021_microbiome_course_data): Transport, extracellular
Organism: an organism or community that the file does not name
45 reactions and 27 genes.
The model file names no subsystems; reactions are grouped by the subsystem or pathway that their identifiers have in BiGG, VMH, KEGG or MetaCyc, so a group may be only a fragment of its pathway.

1. L arabinitol transport via passive diffusion
   L Arabinitol [extracellular space] <=> L Arabinitol [cytosol]

2. Acetaldehyde reversible transport
   Acetaldehyde [extracellular space] <=> Acetaldehyde [cytosol]
   Genes: none (spontaneous)

3. N-acetyl-D-mannosamine transport via PTS
   N-Acetyl-D-mannosamine [extracellular space] + Phosphoenolpyruvate [cytosol] => N-Acetyl-D-mannosamine 6-phosphate [cytosol] + Pyruvate [cytosol]
   Genes: k141_1_62

4. 2 oxoglutarate reversible transport via symport
   2-Oxoglutarate [extracellular space] + H+ [extracellular space] => 2-Oxoglutarate [cytosol] + H+ [cytosol]
   Genes: k141_338_2

5. L alanine reversible transport via proton symport
   L-Alanine [extracellular space] + H+ [extracellular space] => L-Alanine [cytosol] + H+ [cytosol]
   Genes: k141_642_42 or k141_977_26

6. Alanine-Sodium symporter
   L-Alanine [extracellular space] + Sodium [extracellular space] => L-Alanine [cytosol] + Sodium [cytosol]
   Genes: k141_556_59 or k141_642_42 or k141_696_8 or k141_800_75 or k141_977_26

7. ARGtiDF
   L-Arginine [extracellular space] <=> L-Arginine [cytosol]
   Genes: k141_556_59 or k141_800_75

8. L-asparagine transport in via sodium symport
   L-Asparagine [extracellular space] + Sodium [extracellular space] => L-Asparagine [cytosol] + Sodium [cytosol]
   Genes: k141_696_8

9. CO2 transporter via diffusion
   CO2 [extracellular space] <=> CO2 [cytosol]
   Genes: none (spontaneous)

10. Deoxyribose transport via ABC system
   ATP [cytosol] + Deoxyribose [extracellular space] + H2O [cytosol] => ADP [cytosol] + Deoxyribose [cytosol] + H+ [cytosol] + Phosphate [cytosol]
   Genes: k141_560_8

11. Iron  II  transport
   Fe2+ [extracellular space] => Fe2+ [cytosol]
   Genes: k141_253_4

12. Formate transport via diffusion
   Formate [cytosol] => Formate [extracellular space]
   Genes: k141_817_15

13. Fructose transport via PEP:Pyr PTS (f6p generating)
   D-Fructose [extracellular space] + Phosphoenolpyruvate [cytosol] => D-Fructose 6-phosphate [cytosol] + Pyruvate [cytosol]
   Genes: k141_733_8

14. Fumarate transport via proton symport (2 H)
   Fumarate [extracellular space] + 2 H+ [extracellular space] => Fumarate [cytosol] + 2 H+ [cytosol]
   Genes: k141_413_5

15. Glycoaldehydye reversible transport
   Glycolaldehyde [extracellular space] <=> Glycolaldehyde [cytosol]

16. D-glucose transport in via proton symport
   D-Glucose [extracellular space] + H+ [extracellular space] => D-Glucose [cytosol] + H+ [cytosol]
   Genes: k141_800_41

17. Glycine reversible transport via proton symport
   Glycine [extracellular space] + H+ [extracellular space] => Glycine [cytosol] + H+ [cytosol]
   Genes: k141_642_42

18. Glycine transport via sodium symport
   Glycine [extracellular space] + Sodium [extracellular space] => Glycine [cytosol] + Sodium [cytosol]
   Genes: k141_696_8 or k141_977_26

19. Guanine transport
   Guanine [extracellular space] <=> Guanine [cytosol]
   Genes: k141_384_38

20. Guanine reversible transport via proton symport
   Guanine [extracellular space] + H+ [extracellular space] => Guanine [cytosol] + H+ [cytosol]
   Genes: k141_136_7

21. H2O transport via diffusion
   H2O [extracellular space] <=> H2O [cytosol]
   Genes: k141_800_41 (can also be spontaneous)

22. Hypoxanthine reversible transport via proton symport
   H+ [extracellular space] + Hypoxanthine [extracellular space] => H+ [cytosol] + Hypoxanthine [cytosol]
   Genes: k141_136_7

23. Potassium reversible transport  via proton symport
   H+ [extracellular space] + Potassium [extracellular space] => H+ [cytosol] + Potassium [cytosol]
   Genes: k141_341_2

24. LYStiDF
   L-Lysine [extracellular space] <=> L-Lysine [cytosol]
   Genes: k141_556_59 or k141_800_75

25. L lactate reversible transport via proton symport
   H+ [extracellular space] + L-Lactate [extracellular space] => H+ [cytosol] + L-Lactate [cytosol]
   Genes: k141_733_23

26. Malate transport via proton symport (2 H)
   2 H+ [extracellular space] + L-Malate [extracellular space] => 2 H+ [cytosol] + L-Malate [cytosol]
   Genes: k141_413_5

27. Sodium transport (uniport)
   Sodium [extracellular space] => Sodium [cytosol]
   Genes: k141_800_41

28. Sodium proton antiporter  HNA is 11
   H+ [extracellular space] + Sodium [cytosol] => H+ [cytosol] + Sodium [extracellular space]
   Genes: k141_25_5 or k141_423_12 or k141_423_13 or k141_946_2

29. Ammonia reversible transport
   Ammonium [extracellular space] <=> Ammonium [cytosol]
   Genes: k141_403_9

30. NO transport (diffusion)
   Nitric oxide [extracellular space] <=> Nitric oxide [cytosol]

31. Octadecenoate  n C181  transport in via uniport
   Octadecenoate (n-C18:1) [extracellular space] <=> Octadecenoate (n-C18:1) [cytosol]

32. Phenylacetaldehyde transport  extracellular
   Phenylacetaldehyde [cytosol] <=> Phenylacetaldehyde [extracellular space]

33. Heme transport
   Protoheme [extracellular space] <=> Protoheme [cytosol]

34. Phosphate reversible transport via symport
   H+ [extracellular space] + Phosphate [extracellular space] => H+ [cytosol] + Phosphate [cytosol]
   Genes: k141_800_19

35. L proline reversible transport via proton symport
   H+ [extracellular space] + L-Proline [extracellular space] => H+ [cytosol] + L-Proline [cytosol]
   Genes: k141_293_46 or k141_483_4 or k141_800_41

36. Na+/Proline-L symporter
   Sodium [extracellular space] + L-Proline [extracellular space] => Sodium [cytosol] + L-Proline [cytosol]
   Genes: k141_800_41

37. Pyridoxine transport via diffusion
   Pyridoxine [extracellular space] <=> Pyridoxine [cytosol]

38. Spermidine transport in via proton antiport
   H+ [extracellular space] + Spermidine [cytosol] => H+ [cytosol] + Spermidine [extracellular space]

39. Succinate transport via proton symport
   H+ [extracellular space] + Succinate [extracellular space] => H+ [cytosol] + Succinate [cytosol]
   Genes: k141_338_2 or k141_413_5 or k141_512_11

40. Thymine reversible transport via facilated diffusion
   Thymine [extracellular space] <=> Thymine [cytosol]
   Genes: k141_384_38

41. Uracil transport via facilated diffusion
   Uracil [extracellular space] <=> Uracil [cytosol]
   Genes: k141_384_38 or k141_733_4

42. Urea transport via facilitate diffusion
   Urea [extracellular space] <=> Urea [cytosol]
   Genes: k141_800_41

43. D xylose reversible transport
   D-Xylose [extracellular space] <=> D-Xylose [cytosol]

44. Ornithine transport via diffusion
   Ornithine [extracellular space] <=> Ornithine [cytosol]
   Genes: k141_556_59 or k141_800_75

45. Putrescine/ornithine antiporter
   Ornithine [cytosol] + Putrescine [extracellular space] <=> Ornithine [extracellular space] + Putrescine [cytosol]